Valine, leucine and isoleucine degradation in an organism or community that the file does not name
Subsystem of TBE6-bin-03_model_KBase_model (celawson87/reverseEcology), a genome-scale metabolic model of an organism or community that the file does not name. It holds 4 reactions and 7 genes.
The model file names no subsystems; reactions are grouped by the subsystem or pathway that their identifiers have in BiGG, VMH, KEGG or MetaCyc, so a group may be only a fragment of its pathway.

- ATP + Propionyl-CoA + H2CO3 -> ADP + Phosphate + H+ + D-methylmalonyl-CoA in the cytosol_0. Propanoyl-CoA:carbon-dioxide ligase (ADP-forming) (EC 6.4.1.3), encoded by ((TBE6-bin-03.genome.CDS.1702)) or ((TBE6-bin-03.genome.CDS.2497 or TBE6-bin-03.genome.CDS.1188 or TBE6-bin-03.genome.CDS.1703)).
- L-methylmalonyl-CoA <-> D-methylmalonyl-CoA in the cytosol_0. Methylmalonyl CoA epimerase (EC 5.1.99.1), encoded by TBE6-bin-03.genome.CDS.1701.
- L-methylmalonyl-CoA <-> Succinyl-CoA in the cytosol_0. Methylmalonyl CoA CoA carbonylmutase (EC 5.4.99.2), encoded by TBE6-bin-03.genome.CDS.2499.
- Acetyl-CoA + Propionyl-CoA <-> CoA + 2-Methylacetoacetyl-CoA in the cytosol_0. acetyl CoA propanoyl CoA 2 C acetyltransferase (EC 2.3.1.16, 2.3.1.9), encoded by TBE6-bin-03.genome.CDS.1507.